fenchone biosynthesis in an organism or community that the file does not name
Subsystem of metaCycRxns (SysBioChalmers/RAVEN), a genome-scale metabolic model of an organism or community that the file does not name. It holds 3 reactions.

1. rxn01467 (4.2.3.10-RXN), EC 4.2.3.10
   Geranyldiphosphate + H2O → Fenchyl alcohol + PPi

2. RXN-11273
   Fenchyl alcohol → alpha-fenchene

3. RXN-11275
   alpha-fenchene + 2 O2 → CO2 + alpha-fenchocamphorone + H2O